Riboflavin metabolism in Limosilactobacillus fermentum
Subsystem of Lactobacillus fermentum strain UCO-979C (Tjmoutinho/Lactobacillus), a genome-scale metabolic model of Limosilactobacillus fermentum. It holds 8 reactions and 7 genes.
The model file names no subsystems; reactions are grouped by the subsystem or pathway that their identifiers have in BiGG, VMH, KEGG or MetaCyc, so a group may be only a fragment of its pathway.

1. D-ribulose 5-phosphate formate-lyase (L-3,4-dihydroxybutan-2-one 4-phosphate-forming), EC 4.1.99.12
   D-Ribulose5-phosphate -> Formate + H+ + 3-4-dihydroxy-2-butanone4-phosphate  (cytosol)
   Genes: (1613__SBML_DOT#SBML_DOT__peg_._790 or 1613__SBML_DOT#SBML_DOT__peg_._841) and 1613__SBML_DOT#SBML_DOT__peg_._841

2. 5-amino-6-(D-ribitylamino)uracil butanedionetransferase, EC 2.5.1.78
   4--1-D-Ribitylamino-5-aminouracil + 3-4-dihydroxy-2-butanone4-phosphate <-> 2 H2O + Phosphate + H+ + 6-7-Dimethyl-8--1-D-ribityllumazine  (cytosol)
   Genes: 1613__SBML_DOT#SBML_DOT__peg_._840

3. 6,7-Dimethyl-8-(1-D-ribityl)lumazine:6,7-dimethyl-8-(1-D-ribityl)lumazine 2,3-butanediyltransferase, EC 2.5.1.9
   H+ + 2 6-7-Dimethyl-8--1-D-ribityllumazine -> Riboflavin + 4--1-D-Ribitylamino-5-aminouracil  (cytosol)
   Genes: 1613__SBML_DOT#SBML_DOT__peg_._842

4. ATP:riboflavin 5'-phosphotransferase, EC 2.7.1.26
   ATP + Riboflavin <-> ADP + FMN + H+  (cytosol)
   Genes: 1613__SBML_DOT#SBML_DOT__peg_._629 and 1613__SBML_DOT#SBML_DOT__peg_._629

5. ATP:FMN adenylyltransferase, EC 2.7.7.2
   ATP + FMN -> PPi + FAD  (cytosol)
   Genes: 1613__SBML_DOT#SBML_DOT__peg_._629 and 1613__SBML_DOT#SBML_DOT__peg_._629

6. GTP 7,8-8,9-dihydrolase (diphosphate-forming), EC 3.5.4.25
   3 H2O + GTP -> PPi + Formate + 3 H+ + 2,5-Diamino-6-(5'-phosphoribosylamino)-4-pyrimidineone  (cytosol)
   Genes: 1613__SBML_DOT#SBML_DOT__peg_._841

7. 2,5-Diamino-6-hydroxy-4-(5-phosphoribosylamino)-pyrimidine 2-aminohydrolase, EC 3.5.4.26
   H2O + H+ + 2,5-Diamino-6-(5'-phosphoribosylamino)-4-pyrimidineone -> NH3 + 5-Amino-6--5-phosphoribosylaminouracil  (cytosol)
   Genes: (1613__SBML_DOT#SBML_DOT__peg_._843 and 1613__SBML_DOT#SBML_DOT__peg_._843) or 1613__SBML_DOT#SBML_DOT__peg_._1037

8. 5-amino-6-(5-phosphoribitylamino)uracil:NADP+ 1'-oxidoreductase, EC 1.1.1.193
   NADP + 5-Amino-6--5-phosphoribitylaminouracil <-> NADPH + H+ + 5-Amino-6--5-phosphoribosylaminouracil  (cytosol)
   Genes: 1613__SBML_DOT#SBML_DOT__peg_._843 or 1613__SBML_DOT#SBML_DOT__peg_._843

Genes: 1613__SBML_DOT#SBML_DOT__peg_._790, 1613__SBML_DOT#SBML_DOT__peg_._841, 1613__SBML_DOT#SBML_DOT__peg_._629, 1613__SBML_DOT#SBML_DOT__peg_._840, 1613__SBML_DOT#SBML_DOT__peg_._842, 1613__SBML_DOT#SBML_DOT__peg_._843, 1613__SBML_DOT#SBML_DOT__peg_._1037